One subsystem of AGORA2 Ralstonia pickettii 12J, a genome-scale metabolic model of Ralstonia pickettii 12J, version 2.01: 9 reactions and 8 genes.

- Fe2+ + Protoporphyrin → 2 H+ + Protoheme in the cytosol. Ferrochelatase, Cytosol, encoded by RPIC_RS14175.
- Farnesyl diphosphate + H2O + Protoheme → Heme O + Diphosphate in the cytosol. Heme O synthase (EC 2.5.1.-), encoded by RPIC_RS01105.
- L-Glutamate 1-semialdehyde ⇌ 5-Amino-4-oxopentanoate in the cytosol. glutamate-1-semialdehyde aminotransferase (EC 5.4.3.8), encoded by RPIC_RS02970.
- 2 5-Amino-4-oxopentanoate → 2 H2O + H+ + Porphobilinogen in the cytosol. Porphobilinogen Synthase (EC 4.2.1.24), encoded by RPIC_RS16130.
- H2O + 4 Porphobilinogen → Hydroxymethylbilane + 4 Ammonium in the cytosol. Hydroxymethylbilane Synthase (EC 2.5.1.61, 4.3.1.8), encoded by RPIC_RS12660.
- Hydroxymethylbilane → H2O + Uroporphyrinogen III in the cytosol. Uroporphyrinogen-Iii Synthase (EC 4.2.1.75), encoded by RPIC_RS12655.
- 4 H+ + Uroporphyrinogen III → 4 CO2 + Coproporphyrinogen III in the cytosol. Uroporphyrinogen Decarboxylase (Uroporphyrinogen Iii) (EC 4.1.1.37), encoded by RPIC_RS17335.
- Coproporphyrinogen III + 2 H+ + O2 → 2 CO2 + 2 H2O + Protoporphyrinogen IX in the cytosol. Coproporphyrinogen Oxidase (O2 Required) (EC 1.3.3.3), encoded by RPIC_RS11775.
- UroporphyrinogenI + 4 H+ → 4 CO2 + Coproporphyrinogen I in the cytosol. uroporphyrinogen decarboxylase (uroporphyrinogen I) (EC 4.1.1.37), encoded by RPIC_RS17335.

Genes: RPIC_RS11775, RPIC_RS14175, RPIC_RS02970, RPIC_RS01105, RPIC_RS12660, RPIC_RS16130, RPIC_RS12655, RPIC_RS17335

Subsystem: Heme synthesis